Tryptophan Metabolism in Homo sapiens
Subsystem of S1SBMLmodel (MolecularBioinformatics/NAD-GSMM), a genome-scale metabolic model of Homo sapiens. It holds 8 reactions and 6 genes.

1. TRPO2 L-Tryptophan + Oxygen --> L-Formylkynurenine (TRPO2), EC 1.13.11.11, 1.13.11.52
   Oxygen + L-Tryptophan → L-Formylkynurenine  (unknownCompartment1)
   Genes: TDO2 or IDO1

2. FKYNH L-Formylkynurenine + H2O --> Formate + L-Kynurenine (FKYNH), EC 3.5.1.9
   H2O + L-Formylkynurenine → Formate + H + L-Kynurenine  (unknownCompartment1)
   Genes: AFMID

3. KYN3OX L-Kynurenine + Oxygen + NADPH + H+ --> 3-Hydroxy-L-kynurenine + NADP+ + H2O (KYN3OX), EC 1.14.13.9
   H + L-Kynurenine + NADPH + Oxygen → H2O + 3-Hydroxy-L-kynurenine + NADP  (unknownCompartment1)
   Genes: KMO

4. HKYNH 3-Hydroxy-L-kynurenine + H2O --> 3-Hydroxyanthranilate + L-Alanine (HKYNH), EC 3.7.1.3
   H2O + 3-Hydroxy-L-kynurenine ⇌ 3-Hydroxyanthranilate + L-Alanine  (unknownCompartment1)
   Genes: KYNU

5. PCLAD 2-Amino-3-carboxymuconate semialdehyde --> 2-Aminomuconate semialdehyde + CO2 (PCLAD), EC 4.1.1.45
   2-Amino-3-carboxymuconate semialdehyde + H → 2-Aminomuconate semialdehyde + CO2  (unknownCompartment1)
   Genes: ACMSD

6. r0645 2-Aminomuconate semialdehyde + NAD+ + H2O --> 2-Aminomuconate + H+ + NADH (r0645), EC 1.2.1.32
   2-Aminomuconate semialdehyde + H2O + NAD → 2-Aminomuconate + 2 H + NADH  (unknownCompartment1)
   Genes: unknown gene

7. AMCOXO 2-Aminomuconate + NADPH + H+ + H2O --> 2-Oxoadipate + Ammonia + NADP+ (AMCOXO), EC 1.5.1.-
   2-Aminomuconate + H + H2O + NADPH → 2-Oxoadipate + NADP + Ammonia  (unknownCompartment1)
   Genes: unknown gene

8. AMCOXO2 MitoCore 2-Aminomuconate + NADH + H+ + H2O --> 2-Oxoadipate + NH3 + NAD+ (AMCOXO2_MitoCore), EC 1.5.1.-
   2-Aminomuconate + H + H2O + NADH → 2-Oxoadipate + NAD + Ammonia  (unknownCompartment1)
   Genes: unknown gene

Genes: TDO2, IDO1, AFMID, KMO, KYNU, ACMSD